One subsystem of Gut microbiome atlas model msp_0686, a genome-scale metabolic model of [Ruminococcus] sp. CAG:382 (metagenomic species pangenome msp_0686): 12 reactions.
The model file names no subsystems; reactions are grouped by the subsystem or pathway that their identifiers have in BiGG, VMH, KEGG or MetaCyc, so a group may be only a fragment of its pathway.

1. ATP:D-ribose 5-phosphotransferase, EC 2.7.1.15
   ATP + D-Ribose => ADP + ribose-5-phosphate  (cytosol)

2. ATP:D-ribose-5-phosphate pyrophosphotransferase, EC 2.7.6.1
   ATP + ribose-5-phosphate => AMP + PRPP  (cytosol)

3. D-Ribose-5-phosphate ketol-isomerase, EC 5.3.1.6
   ribose-5-phosphate <=> D-Ribulose5-phosphate  (cytosol)

4. D-Ribulose-5-phosphate 3-epimerase, EC 5.1.3.1
   D-Ribulose5-phosphate <=> D-Xylulose5-phosphate  (cytosol)

5. D-Ribose 1,5-phosphomutase, EC 5.4.2.2, 5.4.2.7
   Ribose 1-phosphate <=> ribose-5-phosphate  (cytosol)

6. ATP:2-dehydro-3-deoxy-D-gluconate 6-phosphotransferase, EC 2.7.1.45
   ATP + 2-keto-3-deoxygluconate => ADP + 2-Keto-3-deoxy-6-phosphogluconate  (cytosol)

7. 2-dehydro-3-deoxy-D-gluconate-6-phosphate, EC 4.1.2.14
   2-Keto-3-deoxy-6-phosphogluconate <=> Pyruvate + Glyceraldehyde3-phosphate  (cytosol)

8. 2-Deoxy-D-ribose-5-phosphate acetaldehyde-lyase, EC 4.1.2.4
   deoxyribose-5-phosphate <=> Acetaldehyde + Glyceraldehyde3-phosphate  (cytosol)

9. Sedoheptulose-7-phosphate:D-glyceraldehyde-3-phosphate, EC 2.2.1.1
   Glyceraldehyde3-phosphate + Sedoheptulose7-phosphate => ribose-5-phosphate + D-Xylulose5-phosphate  (cytosol)

10. 2-Deoxy-D-ribose 1-phosphate 1,5-phosphomutase, EC 5.4.2.7
   deoxyribose-1-phosphate <=> deoxyribose-5-phosphate  (cytosol)

11. Deoxyribokinase, EC 2.7.1.15
   ADP + deoxyribose-5-phosphate <=> ATP + Thyminose  (cytosol)

12. glycerate kinase, EC 2.7.1.31
   ATP + Glycerate => ADP + 2-Phospho-D-glycerate  (cytosol)

Subsystem: Pentose phosphate pathway